# Cardiolipin Biosynthesis CL(8:0/16:0/21:0/i-22:0) (SMP0234480)

Organism: Homo sapiens
Category: Metabolite Pathway / Metabolic

## Summary
Cardiolipin (CL) is an important component of the inner mitochondrial membrane where it constitutes about 20% of the total lipid composition. It is essential for the optimal function of numerous enzymes that are involved in mitochondrial energy metabolism (Wikipedia). Cardiolipin biosynthesis occurs mainly in the mitochondria, but there also exists an alternative synthesis route for CDP-diacylglycerol that takes place in the endoplasmic reticulum. This second route may supplement this pathway. All membrane-localized enzymes are coloured dark green in the image. First, dihydroxyacetone phosphate (or glycerone phosphate) from glycolysis is used by the cytosolic enzyme glycerol-3-phosphate dehydrogenase [NAD(+)] to synthesize sn-glycerol 3-phosphate. Second, the mitochondrial outer membrane enzyme glycerol-3-phosphate acyltransferase esterifies an acyl-group to the sn-1 position of sn-glycerol 3-phosphate to form 1-acyl-sn-glycerol 3-phosphate (lysophosphatidic acid or LPA). Third, the enzyme 1-acyl-sn-glycerol-3-phosphate acyltransferase converts LPA into phosphatidic acid (PA or 1,2-diacyl-sn-glycerol 3-phosphate) by esterifying an acyl-group to the sn-2 position of the glycerol backbone. PA is then transferred to the inner mitochondrial membrane to continue cardiolipin synthesis. Fourth, magnesium-dependent phosphatidate cytidylyltransferase catalyzes the conversion of PA into CDP-diacylglycerol. Fifth, CDP-diacylglycerol--glycerol-3-phosphate 3-phosphatidyltransferase synthesizes phosphatidylglycerophosphate (PGP). Sixth, phosphatidylglycerophosphatase and protein-tyrosine phosphatase dephosphorylates PGP to form phosphatidylglycerol (PG). Last, cardiolipin synthase catalyzes the synthesis of cardiolipin by transferring a phosphatidyl group from a second CDP-diacylglycerol to PG. It requires a divalent metal cation cofactor.

## Reactions among these elements
1. Dihydroxyacetone phosphate + NADH => Glycerol 3-phosphate + NAD; catalyst: Glycerol-3-phosphate dehydrogenase [NAD(+)], cytoplasmic (GPD1)
2. Octanoyl-CoA + Glycerol 3-phosphate => Coenzyme A + LysoPA(8:0/0:0); catalyst: Glycerol-3-phosphate acyltransferase (GPAM)

## Proteins
Glycerol-3-phosphate dehydrogenase [NAD(+)], cytoplasmic (GPD1, P21695); 1-Acyl-sn-glycerol-3-phosphate acyltransferase epsilon (AGPAT5, Q9NUQ2); Phosphatidate cytidylyltransferase 2 (CDS2, O95674); CDP-diacylglycerol--glycerol-3-phosphate 3-phosphatidyltransferase, mitochondrial (PGS1, Q32NB8); Phosphatidylglycerophosphatase and protein-tyrosine phosphatase 1 (PTPMT1, Q8WUK0); Cardiolipin synthase (CRLS1, Q9UJA2); Glycerol-3-phosphate acyltransferase

## Genes in the diagram
GPAM

## Metabolites
Coenzyme A; Cytidine monophosphate; Cytidine triphosphate; Dihydroxyacetone phosphate; Glycerol 3-phosphate; Hydrogen Ion; LysoPA(8:0/0:0); NAD; NADH; Octanoyl-CoA; PA(8:0/16:0); PG(16:0/16:0); Phosphate; Pyrophosphate; Water

## References
PMID 16678169, PMID 21173190, PMID 22409430, PMID 18238778, PMID 16460752, PMID 24549054, PMID 7772607, PMID 14702039, PMID 17974005